Lactobacillus paracasei subsp. paracasei Lpp189 (Tjmoutinho/Lactobacillus): Lysine biosynthesis
Organism: Lacticaseibacillus paracasei subsp. paracasei Lpp189
7 reactions and 5 genes.
The model file names no subsystems; reactions are grouped by the subsystem or pathway that their identifiers have in BiGG, VMH, KEGG or MetaCyc, so a group may be only a fragment of its pathway.

reaction | equation | compartment | EC | gene rule | PMID
rxn03086_c: Acetyl-L,L-diaminopimelate aminotransferase | 2-Oxoglutarate + N-acetyl-LL-2,6-diaminopimelate ⇌ L-Glutamate + L-2-Acetamido-6-oxopimelate | cytosol | 2.6.1.- | 1256203_._3_._peg_._2874 or 1256203_._3_._peg_._673 | -
rxn01972_c: N6-Acetyl-LL-2,6-diaminoheptanedioate amidohydrolase | H2O + N-acetyl-LL-2,6-diaminopimelate ⇌ Acetate + LL-2,6-Diaminopimelate | cytosol | 3.5.1.47 | 1256203_._3_._peg_._255 | -
rxn01974_c: LL-2,6-Diaminoheptanedioate 2-epimerase | LL-2,6-Diaminopimelate ⇌ meso-2,6-Diaminopimelate | cytosol | 5.1.1.7 | 1256203_._3_._peg_._1621 | -
rxn00313_c: meso-2,6-diaminoheptanedioate carboxy-lyase (L-lysine-forming) | H+ + meso-2,6-Diaminopimelate ⇌ CO2 + L-Lysine | cytosol | 4.1.1.20 | 1256203_._3_._peg_._1623 | -
rxn02011_c: UDP-N-acetylmuramoyl-L-alanyl-D-glutamate:(L)-meso-2,6-diaminoheptanedioate gamma-ligase (ADP-forming) | ATP + meso-2,6-Diaminopimelate + UDP-N-acetylmuramoyl-L-alanyl-D-glutamate → ADP + Phosphate + H+ + UDP-N-acetylmuramoyl-L-alanyl-D-gamma-glutamyl-meso-2-6-diaminopimelate | cytosol | 6.3.2.13 | - | -
rxn03164_c: UDP-N-acetylmuramoyl-L-alanyl-D-glutamyl-meso-2,6-diaminoheptanedioate:D-alanyl-D-alanine ligase(ADP-forming) | ATP + Ala-Ala + UDP-N-acetylmuramoyl-L-alanyl-D-gamma-glutamyl-meso-2-6-diaminopimelate → ADP + Phosphate + H+ + UDP-N-acetylmuramoyl-L-alanyl-D-glutamyl-6-carboxy-L-lysyl-D-alanyl- D-alanine | cytosol | 6.3.2.10, 6.3.2.15 | - | -
rxn03012_c: rxn03012 | L-2-Amino-6-oxopimelate → H2O + H+ + tetrahydrodipicolinate | cytosol | 3.5.99.- | - | -